pyruvate fermentation to propanoate I in an organism or community that the file does not name
Subsystem of Yakk_modified_4 (Clem-Jos/pairwise_tool_comp), a genome-scale metabolic model of an organism or community that the file does not name. It holds 3 reactions and 4 genes.
The model file names no subsystems; reactions are grouped by the subsystem or pathway that their identifiers have in BiGG, VMH, KEGG or MetaCyc, so a group may be only a fragment of its pathway.

1. Propanoyl-CoA: succinate CoA-transferase (RXN0-268)
   PROPIONYL COA c + SUC_c => PROPIONATE_c + SUC COA c  (cytoplasm)
   Genes: COBRAProtein92 [Amuc_0206]

2. (R)-2-Methyl-3-oxopropanoyl-CoA CoA-carbonylmutase (METHYLMALONYL-COA-MUT-RXN)
   SUC COA c => METHYL MALONYL COA c  (cytoplasm)
   Genes: COBRAProtein441 [Amuc_1983] and COBRAProtein442 [Amuc_1984]

3. (R)-2-Methyl-3-oxopropanoyl-CoA 2-epimerase (METHYLMALONYL-COA-EPIM-RXN)
   METHYL MALONYL COA c => D METHYL MALONYL COA c  (cytoplasm)
   Genes: COBRAProtein454 [Amuc_0200]

Genes: COBRAProtein92, COBRAProtein441, COBRAProtein442, COBRAProtein454